Gut microbiome atlas model msp_0274: Inositol phosphate metabolism
Organism: Sellimonas intestinalis == Drancourtella massiliensis (metagenomic species pangenome msp_0274)
3 reactions.
The model file names no subsystems; reactions are grouped by the subsystem or pathway that their identifiers have in BiGG, VMH, KEGG or MetaCyc, so a group may be only a fragment of its pathway.

1. myo-Inositol 1-phosphate phosphahydrolase, EC 3.1.3.25
   H2O + Inositol 1-phosphate -> Phosphate + H+ + L-Inositol  (cytosol)

2. myo-Inositol 4-phosphate phosphahydrolase, EC 3.1.3.25
   H2O + Inositol 4-phosphate -> Phosphate + H+ + L-Inositol  (cytosol)

3. 2,4,6/3,5-Pentahydroxycyclohexanone hydro-lyase, EC 4.2.1.44
   2-Inosose -> H2O + DKDI  (cytosol)